One subsystem of AGORA 1.03 Staphylococcus saprophyticus subsp. saprophyticus ATCC 15305, a genome-scale metabolic model of Staphylococcus saprophyticus subsp. saprophyticus ATCC 15305: 23 reactions and 27 genes.

reaction | equation | compartment | EC | gene rule | PMID
aspartate kinase, irreversible | L-aspartate(1-) + ATP -> 4-Phospho-L-aspartate + ADP | cytosol | - | 342451.4.peg.694 or 342451.4.peg.856 | -
aspartate-semialdehyde dehydrogenase | L-Aspartate 4-semialdehyde + NADP+ + phosphate <-> 4-Phospho-L-aspartate + H+ + NADPH | cytosol | 1.2.1.11 | 342451.4.peg.693 | -
choline dehydrogenase | Choline + NAD+ -> betaine aldehyde + H+ + NADH | cytosol | 1.1.1, 1.1.1.1 | g.966.peg.1853 or (g.966.peg.1188 or g.966.peg.240) | -
betaine-aldehyde dehydrogenase | betaine aldehyde + H2O + NAD+ -> glycine betaine + 2 H+ + NADH | cytosol | 1.2.1.8 | g.966.peg.1258 | -
betaine-aldehyde dehydrogenase | betaine aldehyde + H2O + NADP+ -> glycine betaine + 2 H+ + NADPH | cytosol | 1.2.1.8 | g.966.peg.1258 | -
glycerate dehydrogenase | H+ + 3-hydroxypyruvate + NADH <-> D-glycerate + NAD+ | cytosol | - | (g.966.peg.277 or g.966.peg.2207) or (g.966.peg.277 or g.966.peg.2207) or (g.966.peg.2207 or g.966.peg.277) | -
Glycerate dehydrogenase (NADP) | H+ + 3-hydroxypyruvate + NADPH <-> D-glycerate + NADP+ | cytosol | - | (g.966.peg.277 or g.966.peg.2207) or (g.966.peg.2207 or g.966.peg.277) | -
homoserine dehydrogenase (NADH) | L-homoserine + NAD+ <-> L-Aspartate 4-semialdehyde + H+ + NADH | cytosol | - | 342451.4.peg.855 | -
homoserine dehydrogenase (NADPH) | L-homoserine + NADP+ <-> L-Aspartate 4-semialdehyde + H+ + NADPH | cytosol | 1.1.1.3 | 342451.4.peg.855 | -
homoserine kinase | ATP + L-homoserine -> ADP + H+ + O-phosphonato-L-homoserine(2-) | cytosol | 2.7.1.39 | 342451.4.peg.853 | -
Threonine Synthase | H2O + O-phosphonato-L-homoserine(2-) -> phosphate + L-threonine | cytosol | 4.2.3.1 | 342451.4.peg.854 | -
L-threonine dehydrogenase | NAD+ + L-threonine -> L-2-amino-3-oxobutanoic acid + H+ + NADH | cytosol | 1.1.1.103 | 342451.4.peg.1842 | -
glycine C-acetyltransferase | Acetyl-CoA + Glycine <-> L-2-amino-3-oxobutanoic acid + CoA | cytosol | 2.3.1.29, 2.3.1.37 | 342451.4.peg.1937 | -
L-Threonine Deaminase | L-threonine -> 2-Oxobutanoate + Ammonium | cytosol | 4.3.1.19 | 342451.4.peg.1233 | -
3-Phospho-D-glycerateNAD+ 2-oxidoreductase | 3-Phospho-D-glycerate + NAD+ <-> 3-phosphonatooxypyruvate(3-) + H+ + NADH | cytosol | - | 342451.4.peg.1087 or 342451.4.peg.756 | -
Phosphoserine Transaminase | 3-phosphonatooxypyruvate(3-) + L-glutamate(1-) -> 2-Oxoglutarate + O-Phospho-L-serine | cytosol | 2.6.1.52 | 342451.4.peg.1088 | -
Phosphoserine Phosphatase (L-Serine) | H2O + O-Phospho-L-serine -> phosphate + L-serine | cytosol | 3.1.3.3 | 342451.4.peg.1086 | -
L-Serine hydro-lyase (adding homocysteine) | Hydrogen sulfide + L-serine -> L-cysteine + H2O | cytosol | - | g.966.peg.1544 | -
Glycine Hydroxymethyltransferase, Reversible | L-serine + 5,6,7,8-Tetrahydrofolate <-> Glycine + H2O + 5,10-Methylenetetrahydrofolate | cytosol | 2.1.2.1 | 342451.4.peg.1285 | -
glycine-cleavage complex | Glycine + H+ + Lipoylprotein -> S-Aminomethyldihydrolipoylprotein + CO2 | cytosol | 1.4.4.2 | g.966.peg.815 or g.966.peg.161 | -
glycine cleavage complex | S-Aminomethyldihydrolipoylprotein + 5,6,7,8-Tetrahydrofolate -> Dihydrolipolprotein + 5,10-Methylenetetrahydrofolate + Ammonium | cytosol | 2.1.2.10 | (g.966.peg.963 and g.966.peg.609) or g.966.peg.885 | -
glycine-cleavage complex | Dihydrolipolprotein + NAD+ -> H+ + Lipoylprotein + NADH | cytosol | 1.8.1.4 | (unknown gene and g.966.peg.609) or (g.966.peg.161 and g.966.peg.815 and g.966.peg.609) | -
d_Serine deaminase | D-serine -> Ammonium + pyruvate | cytosol | 4.3.1.18 | g.966.peg.1932 | -

Genes: 342451.4.peg.693, 342451.4.peg.694, 342451.4.peg.856, g.966.peg.1258, g.966.peg.1853, g.966.peg.1188, g.966.peg.240, g.966.peg.1544, g.966.peg.815, g.966.peg.161, g.966.peg.963, g.966.peg.609, g.966.peg.885, 342451.4.peg.1285, 342451.4.peg.1937, g.966.peg.277, g.966.peg.2207, 342451.4.peg.855, 342451.4.peg.853, 342451.4.peg.1087, 342451.4.peg.756, 342451.4.peg.1088, 342451.4.peg.1086, g.966.peg.1932, 342451.4.peg.1842, 342451.4.peg.1233, 342451.4.peg.854

Subsystem: Glycine, serine, alanine, and threonine metabolism